One subsystem of Gut microbiome atlas model msp_0882c, a genome-scale metabolic model of Candidatus Gastranaerophilus phascolarctosicola (metagenomic species pangenome msp_0882c): 3 reactions.
The model file names no subsystems; reactions are grouped by the subsystem or pathway that their identifiers have in BiGG, VMH, KEGG or MetaCyc, so a group may be only a fragment of its pathway.

1. Phosphoenolpyruvate 2,3-phosphonomutase, EC 5.4.2.9
   Phosphoenolpyruvate -> H+ + 3-Phosphonopyruvate  (cytosol)

2. 3-phosphonopyruvate carboxy-lyase, EC 4.1.1.82
   H+ + 3-Phosphonopyruvate -> CO2 + Phosphonoacetaldehyde  (cytosol)

3. (2-Aminoethyl)phosphonate:pyruvate aminotransferase, EC 2.6.1.37
   Pyruvate + Ciliatine <-> L-Alanine + Phosphonoacetaldehyde  (cytosol)

Subsystem: Phosphonate and phosphinate metabolism